Starch and sucrose metabolism in Campylobacter jejuni
Subsystem of 2572075.3 (emmamglass/Bacterial_Pathogens_GENRE_Database), a genome-scale metabolic model of Campylobacter jejuni. It holds 5 reactions and 5 genes.
The model file names no subsystems; reactions are grouped by the subsystem or pathway that their identifiers have in BiGG, VMH, KEGG or MetaCyc, so a group may be only a fragment of its pathway.
Gene identifiers with a prefix, such as elp:P12B_c3817, appear to be sequence matches in KEGG and can belong to other species.

1. Maltose-6'-phosphate 6-phosphoglucohydrolase, EC 3.2.1.122
   maltose-6-phosphate + H2O <-> ALPHA-D-GLUCOSE + 6-O-phosphonato-alpha-D-glucopyranose  (cytosol)
   Genes: elp:P12B_c3817

2. Alpha,Alpha-Trehalose-6-Phosphate Phosphoglucohydrolase, EC 3.2.1.122
   Trehalose 6-phosphate + H2O <-> ALPHA-D-GLUCOSE + 6-O-phosphonato-alpha-D-glucopyranose  (cytosol)
   Genes: elp:P12B_c3817

3. UDP-glucose:glycogen 4-alpha-D-glucosyltransferase, EC 2.4.1.11, 2.4.1.12, 2.4.1.168
   UDP -> UDP-glucose  (cytosol)
   Genes: lyg:C1N55_20180 or lxl:KDY119_03249

4. D-xylose xylohydrolase, EC 3.2.1.37
   H2O -> beta-D-Xylose  (cytosol)
   Genes: ecas:ECBG_00066

5. UDP glucuronic epimerase, EC 5.1.3.6
   UDPglucuronate <-> UDPgalacturonate  (cytosol)
   Genes: deo:CAY53_10930